output_orthofinder_from_HS (PaulineGHG/aucomana): L-proline biosynthesis I
Organism: an organism or community that the file does not name
3 reactions and 3 genes.

1. glutamate 5-kinase (GLUTKIN-RXN)
   L-glutamate + ATP -> γ-L-glutamyl 5-phosphate + ADP  (cytosol)
   Genes: EC042_0303

2. gamma-glutamyl phosphate reductase (GLUTSEMIALDEHYDROG-RXN)
   γ-L-glutamyl 5-phosphate + NADPH + H+ -> NADP+ + L-glutamate-5-semialdehyde + phosphate  (cytosol)
   Genes: EC042_0304

3. pyrroline-5-carboxylate reductase (PYRROLINECARBREDUCT-RXN)
   (S)-1-pyrroline-5-carboxylate + NAD(P)H + 2 H+ -> L-proline + NAD(P)+  (cytosol)
   Genes: EC042_0419